SRR9275484.asm1 (Gibbons-Lab/2021_microbiome_course_data): Pyrimidine catabolism
Organism: an organism or community that the file does not name
5 reactions and 5 genes.
The model file names no subsystems; reactions are grouped by the subsystem or pathway that their identifiers have in BiGG, VMH, KEGG or MetaCyc, so a group may be only a fragment of its pathway.

1. Dihydropyrimidinase (5,6-dihydrouracil), EC 3.5.2.2
   5,6-dihydrouracil + H2O => N-Carbamoyl-beta-alanine + H+  (cytosol)
   Genes: k141_77_8 or k141_82_45

2. Dihydropyrimidinase (dihydrothymine), EC 3.5.2.2
   5,6-Dihydrothymine + H2O => 3-Ureidoisobutyrate + H+  (cytosol)
   Genes: k141_82_45

3. Beta-ureidopropionase (D-3-amino-isobutanoate forming)
   3-Ureidoisobutyrate + H2O + 2 H+ => D-3-Amino-isobutanoate + CO2 + Ammonium  (cytosol)
   Genes: k141_93_20

4. Dihydrouracil dehydrogenase (NADP), EC 1.3.1.2
   5,6-dihydrouracil + Nicotinamide adenine dinucleotide phosphate <=> H+ + Nicotinamide adenine dinucleotide phosphate - reduced + Uracil  (cytosol)
   Genes: k141_21_78 or (k141_119_5 and k141_21_78)

5. Dihydrothymin dehydrogenase (NADP), EC 1.3.1.2
   5,6-Dihydrothymine + Nicotinamide adenine dinucleotide phosphate <=> H+ + Nicotinamide adenine dinucleotide phosphate - reduced + Thymine  (cytosol)
   Genes: k141_21_78 or (k141_119_5 and k141_21_78)

Genes: k141_93_20, k141_77_8, k141_82_45, k141_21_78, k141_119_5